output_orthofinder_from_UTI89 (PaulineGHG/aucomana): phosphopantothenate biosynthesis I
Organism: an organism or community that the file does not name
4 reactions and 5 genes.

1. 3-methyl-2-oxobutanoate hydroxymethyltransferase
   a 5,10-methylenetetrahydrofolate + H2O + 3-methyl-2-oxobutanoate <-> 2-dehydropantoate + a tetrahydrofolate  (cytosol)
   Genes: ECIAI1_0132

2. 2-dehydropantoate reductase
   H+ + 2-dehydropantoate + NADPH -> (R)-pantoate + NADP+  (cytosol)
   Genes: ECIAI1_0425

3. Pantoate-beta-alanine ligase
   β-alanine + ATP + (R)-pantoate -> H+ + (R)-pantothenate + diphosphate + AMP  (cytosol)
   Genes: ECIAI1_0131

4. hypothetical protein YggC
   (R)-pantothenate + ATP -> H+ + (R)-4'-phosphopantothenate + ADP  (cytosol)
   Genes: (ECIAI1_3053) or (ECIAI1_4191)